Path2Models BMID000000141188: Glutathione metabolism
Organism: Campylobacter lari (strain RM2100 / D67 / ATCC BAA-1060)
4 reactions and 4 genes.
The model assigns no subsystems; reactions are grouped by the KEGG pathway of their KEGG reaction, so a group may be only a fragment of its pathway. Arrows are two-way because the pipeline did not curate directions.

- H2O + L-cysteinylglycine <-> glycine + L-cysteine zwitterion in the intracellular. L-cysteinylglycine dipeptidase (EC 3.4.11.1, 3.4.11.2, 3.4.11.23, 3.4.13.-, 3.4.13.18, 3.4.13.3), encoded by Cla_0678 or Cla_0562.
- H2O + R-S-Cysteinylglycine <-> S-alkyl-L-cysteine + glycine in the intracellular. R04951 (EC 3.4.11.1, 3.4.11.2, 3.4.11.23, 3.4.13.-), encoded by Cla_0678 or Cla_0562.
- H(+) + glutathionylspermidinium(2+) + ADP + phosphate <-> spermidine(3+) + ATP + glutathione in the intracellular. gamma-L-glutamyl-L-cysteinyl-glycine:spermidine ligase (ADP-forming) (EC 6.3.1.8, 6.3.1.9), encoded by Cla_1553 or MetaCyc_GH7X_1551_MONOMER.
- spermidine(3+) + glutathione <-> glutathionylspermidinium(2+) + H2O in the intracellular. gamma-L-glutamyl-L-cysteinyl-glycine:spermidine amidase (EC 3.5.1.-, 3.5.1.78), encoded by Cla_1553.

Genes: Cla_1553, MetaCyc_GH7X_1551_MONOMER, Cla_0678, Cla_0562